Vitamin B6 metabolism - Halomonas sp. RT37
KEGG pathway hart00750
Organism: Halomonas sp. RT37
Derived from the reference map by orthology, which does not show that the pathway is active here.
Only part of this genome's gene assignments is listed here.
Class: Metabolism > Metabolism of cofactors and vitamins

Reactions:
O-Phospho-4-hydroxy-L-threonine => 4-Hydroxy-L-threonine. O-Phospho-4-hydroxy-L-threonine + H2O <=> 4-Hydroxy-L-threonine + Orthophosphate (R05086, EC 4.2.3.1). Catalysed by threonine synthase: thrC (NFG58_02600).
